504_or_mb1_mdr_rdr_dp_mb2_lib_bz_fix (JorgeAEP/JorgeEspejel_MasterThesis): Lipids
Organism: an organism or community that the file does not name
9 reactions and 7 genes.
The model file names no subsystems; reactions are grouped by the subsystem or pathway that their identifiers have in BiGG, VMH, KEGG or MetaCyc, so a group may be only a fragment of its pathway.

1. Acetyl CoA C acyltransferase  decanoyl CoA, EC 2.3.1.16
   Acetyl-CoA + Decanoyl CoA <=> 3-Oxododecanoyl-CoA + CoA  (cytosol)
   Genes: BJFLDI_03091

2. Acetyl CoA C acyltransferase  dodecanoyl CoA
   Acetyl-CoA + Dodecanoyl CoA n C120CoA <=> 3-Oxotetradecanoyl-CoA + CoA  (cytosol)
   Genes: BJFLDI_03091

3. Acyl CoA dehydrogenase  2 methylbutnoyl CoA, EC 1.3.99.2
   2 2-Methylbutanoyl-CoA + O2 => 2 Trans-2-Methylbut-2-enoyl-CoA + 2 H2O  (cytosol)
   Genes: BJFLDI_00086

4. Acyl CoA dehydrogenase  decanoyl CoA, EC 1.3.99.3
   Decanoyl CoA + NAD+ <=> Trans-Dec-2-enoyl-CoA + H+ + NADH  (cytosol)
   Genes: BJFLDI_04238

5. Acyl CoA dehydrogenase  dodecanoyl CoA
   Dodecanoyl CoA n C120CoA + NAD+ <=> H+ + NADH + Trans Dodec 2 enoyl CoA  (cytosol)
   Genes: BJFLDI_04238

6. Acyl-CoA dehydrogenase (hexadecanoyl-CoA)
   NAD+ + Palmitoyl-CoA (n-C16:0CoA) <=> H+ + Trans-Hexadec-2-enoyl-CoA + NADH  (cytosol)
   Genes: BJFLDI_04238

7. 3 hydroxyacyl CoA dehydrogenase  acetoacetyl CoA, EC 1.1.1.35
   Acetoacetyl-CoA + H+ + NADH <=> S 3 Hydroxybutyryl CoA + NAD+  (cytosol)
   Genes: BJFLDI_03089

8. 3 hydroxyacyl CoA dehydrogenase
   3-Hydroxy-2-methylpropanoate + NAD+ => H+ + S Methylmalonate semialdehyde + NADH  (cytosol)
   Genes: BJFLDI_03089

9. B-ketoacyl synthetase (n-C14:0), EC 2.3.1.41
   Acetyl-CoA + 17 H+ + 6 Malonyl CoA + 12 NADPH => 6 CO2 + 7 CoA + 5 H2O + 12 NADP+ + Tetradecanoate (n-C14:0)  (cytosol)
   Genes: (BJFLDI_05581 and BJFLDI_05582) or (BJFLDI_01498 and BJFLDI_05581 and BJFLDI_05582)